Fructose and mannose metabolism in Bacteroides ovatus
Subsystem of KBase model GCF_001314995.1, a genome-scale metabolic model of Bacteroides ovatus. It holds 13 reactions and 14 genes.
The model file names no subsystems; reactions are grouped by the subsystem or pathway that their identifiers have in BiGG, VMH, KEGG or MetaCyc, so a group may be only a fragment of its pathway.

1. D-Fructose 1-phosphate D-glyceraldehyde-3-phosphate-lyase, EC 4.1.2.13
   D-fructose-1-phosphate <-> Glycerone-phosphate + D-Glyceraldehyde  (cytosol)
   Genes: Bovatus_RS08645

2. L-Fuculose-1-phosphate lactaldehyde-lyase, EC 4.1.2.17
   L-Fuculose1-phosphate <-> Glycerone-phosphate + L-Lactaldehyde  (cytosol)
   Genes: Bovatus_RS06265

3. L-Rhamnulose-1-phosphate lactaldehyde-lyase, EC 4.1.2.19
   L-Rhamnulose 1-phosphate <-> Glycerone-phosphate + L-Lactaldehyde  (cytosol)
   Genes: rhaD

4. GDP-L-fucose:NADP+ 4-oxidoreductase (3,5-epimerizing), EC 1.1.1.271
   NADP + GDP-L-fucose <-> NADPH + H+ + GDP-4-dehydro-D-rhamnose  (cytosol)
   Genes: Bovatus_RS01725

5. D-Glucitol:NAD+ 2-oxidoreductase, EC 1.1.1.124, 1.1.1.138, 1.1.1.14
   NAD + Sorbitol <-> NADH + H+ + D-Fructose  (cytosol)
   Genes: Bovatus_RS18110

6. D-Mannitol:NAD+ 2-oxidoreductase, EC 1.1.1.11, 1.1.1.124, 1.1.1.138
   NAD + D-Mannitol <-> NADH + H+ + D-Fructose  (cytosol)
   Genes: Bovatus_RS11110

7. L-fucose aldose-ketose-isomerase, EC 5.3.1.25, 5.3.1.3
   L-Fucose <-> L-Fuculose  (cytosol)
   Genes: fucI

8. ATP:L-fuculose 1-phosphotransferase, EC 2.7.1.51
   ATP + L-Fuculose <-> ADP + H+ + L-Fuculose1-phosphate  (cytosol)
   Genes: Bovatus_RS06270

9. L-Rhamnose ketol-isomerase, EC 5.3.1.14
   L-Rhamnose <-> L-Rhamnulose  (cytosol)
   Genes: Bovatus_RS18965

10. ATP:L-rhamnulose 1-phosphotransferase, EC 2.7.1.5
   ATP + L-Rhamnulose <-> ADP + H+ + L-Rhamnulose 1-phosphate  (cytosol)
   Genes: rhaB

11. D-Mannose 6-phosphate 1,6-phosphomutase, EC 5.4.2.8
   D-mannose-6-phosphate <-> D-Mannose1-phosphate  (cytosol)
   Genes: glmM

12. GDP:D-mannose-1-phosphate guanylyltransferase, EC 2.7.7.22
   GDP + D-Mannose1-phosphate <-> Phosphate + GDP-mannose  (cytosol)
   Genes: Bovatus_RS05710 and Bovatus_RS13785

13. GDP-mannose 4,6-hydro-lyase (GDP-4-dehydro-6-deoxy-D-mannose-forming), EC 4.2.1.47
   GDP-mannose -> H2O + GDP-4-dehydro-D-rhamnose  (cytosol)
   Genes: gmd